2-Acyl-sn-glycero-3-phosphoethanolamine (N-C18:0) metabolism (SMP0708049)

Organism: Dickeya zeae Ech1591
Category: Metabolite Pathway / Metabolic
Propagated by homology from SMP0653520

Description
The metabolism of 1-Acyl-sn-glycero-3-phosphoethanolamine compounds represents a tightly coordinated sequence of biosynthetic and degradative processes that connect lipid metabolism with central carbon pathways such as glycolysis. The pathway typically begins with the formation of glycerol 3-phosphate, generated through the NADPH-dependent reduction of dihydroxyacetone phosphate (DHAP) by glycerol-3-phosphate dehydrogenase, linking the lipid pathway to glycolytic intermediates. This glycerol 3-phosphate then serves as a foundational scaffold for phospholipid biosynthesis. In the first acylation step, glycerol-3-phosphate acyltransferase transfers an acyl group from a corresponding acyl-CoA (such as lauroyl-, myristoyl-, or palmitoyl-CoA) to the sn-1 position, producing a lysophosphatidic acid (LysoPA) species. A second acyl chain, typically unsaturated, is added at the sn-2 position by 1-acylglycerol-3-phosphate O-acyltransferase, forming a fully acylated phosphatidic acid (PA). This PA is then activated by CDP-diglyceride synthetase using cytidine triphosphate (CTP) to yield CDP-diacylglycerol (CDP-DG), a key intermediate in the biosynthesis of phospholipids. Through the action of phosphatidylserine synthase, L-serine is incorporated to form phosphatidylserine (PS), which is subsequently decarboxylated by phosphatidylserine decarboxylase to produce phosphatidylethanolamine (PE). This PE can then undergo N-acylation of its ethanolamine headgroup, catalyzed by phospholipase A1, which transfers an additional acyl group (often saturated) from an acyl-CoA to form 1-Acyl-sn-glycero-3-phosphoethanolamine (N-acyl-PE). At this point, the N-acyl-PE molecule may function as a membrane-associated signaling or structural lipid. However, it can also be routed back into central metabolism. Glycerophosphoryl diester phosphodiesterase hydrolyzes the compound to yield 1-acyl-sn-glycerol 3-phosphate, ethanolamine, and a proton. The liberated ethanolamine is further catabolized by ethanolamine ammonia-lyase, which converts it into acetaldehyde and ammonia. Acetaldehyde is then oxidized by acetaldehyde dehydrogenase in the presence of NAD⁺ and Coenzyme A to form acetyl-CoA, a core metabolic intermediate that feeds directly into the TCA cycle or glycolysis via the acetyl-CoA.